Ochrobactrum_A_rhizosphaerae_MAG_02_testmultiplegenomes (TheMEMOLab/SalmonMicrobialGenomeAtlas_SMGA): Unassigned
Organism: an organism or community that the file does not name
3 reactions and 3 genes.

1. Propinol Adenylate:Coa Ligase (AMP-Forming) Ec:6.2.1.17 Ec:6.2.1.1 (r0220)
   Propinol adenylate + CoA ⇌ AMP + H+ + Propanoyl-CoA  (cytosol)
   Genes: Ochrobactrum_A_rhizosphaerae_MAG_02__testmultiplegenomes.RAST.CDS.821 or Ochrobactrum_A_rhizosphaerae_MAG_02__testmultiplegenomes.RAST.CDS.741

2. Isocitrate:NADP+ Oxidoreductase (Decarboxylating) Ec:1.1.1.42 (r0422)
   Isocitrate + NADP+ ⇌ oxalatosuccinate(3-) + H+ + NADPH  (cytosol)
   Genes: Ochrobactrum_A_rhizosphaerae_MAG_02__testmultiplegenomes.RAST.CDS.1747

3. Oxalosuccinate:NADP+ Oxidoreductase (Decarboxylating) Ec:1.1.1.42 (r0082)
   oxalatosuccinate(3-) + H+ → 2-Oxoglutarate + CO2  (cytosol)
   Genes: Ochrobactrum_A_rhizosphaerae_MAG_02__testmultiplegenomes.RAST.CDS.1747